One subsystem of iFF708 (Sophlechim/Modelagem-in-silico-de-plataformas-microbianas-em-escala-gen-mica), a genome-scale metabolic model of Saccharomyces cerevisiae S288C: 19 reactions and 17 genes.

1. Pyruvate decarboxylase isozyme 1, EC 4.1.1.1
   pyruvate_C3H4O3 → acetaldehyde_C2H4O + CO2_CO2  (cytosol)
   Genes: PDC1

2. Alcohol dehydrogenase 4, EC 1.1.1.1
   NAD(+)_C21H27N7O14P2 + ethanol_C2H6O ⇌ acetaldehyde_C2H4O + NADH_C21H29N7O14P2  (cytosol)
   Genes: ADH4

3. Alcohol dehydrogenase 5, EC 1.1.1.1
   NAD(+)_C21H27N7O14P2 + ethanol_C2H6O ⇌ acetaldehyde_C2H4O + NADH_C21H29N7O14P2  (cytosol)
   Genes: ADH5

4. Alcohol dehydrogenase 2, EC 1.1.1.1
   NAD(+)_C21H27N7O14P2 + ethanol_C2H6O ⇌ acetaldehyde_C2H4O + NADH_C21H29N7O14P2  (cytosol)
   Genes: ADH2

5. Alcohol dehydrogenase 1, EC 1.1.1.1
   NAD(+)_C21H27N7O14P2 + ethanol_C2H6O ⇌ acetaldehyde_C2H4O + NADH_C21H29N7O14P2  (cytosol)
   Genes: ADH1

6. S-(hydroxymethyl)glutathione dehydrogenase, EC 1.1.1.284
   NAD(+)_C21H27N7O14P2 + ethanol_C2H6O ⇌ acetaldehyde_C2H4O + NADH_C21H29N7O14P2  (cytosol)
   Genes: SFA1

7. S-(hydroxymethyl)glutathione dehydrogenase, EC 1.1.1.284
   formaldehyde_CH2O + NAD(+)_C21H27N7O14P2 + glutathione_C10H17N3O6S ⇌ NADH_C21H29N7O14P2 + S-formylglutathione_C11H17N3O7S  (cytosol)
   Genes: SFA1

8. S-formylglutathione hydrolase, EC 3.1.2.12
   S-formylglutathione_C11H17N3O7S ⇌ formate_CH2O2 + glutathione_C10H17N3O6S  (cytosol)
   Genes: YJL068C

9. Pyruvate decarboxylase isozyme 3, EC 4.1.1.1
   pyruvate_C3H4O3 → acetaldehyde_C2H4O + CO2_CO2  (cytosol)
   Genes: PDC6

10. Pyruvate decarboxylase isozyme 2, EC 4.1.1.1
   pyruvate_C3H4O3 → acetaldehyde_C2H4O + CO2_CO2  (cytosol)
   Genes: PDC5

11. Alcohol dehydrogenase 3, mitochondrial, EC 1.1.1.1
   ethanol_C2H6O + NAD(+)_C21H27N7O14P2 ⇌ acetaldehyde_C2H4O + NADH_C21H29N7O14P2  (mitochondrion)
   Genes: ADH3

12. D-lactate dehydrogenase [cytochrome] 1, mitochondrial, EC 1.1.2.4
   2 ferricytochrome c_C24H36N4O6S2 + (R)-lactate_C3H6O3 → 2 ferrocytochrome c_C6H12O6 + pyruvate_C3H4O3  (mitochondrion)
   Genes: DLD1

13. Cytochrome b2, mitochondrial, EC 1.1.2.3
   2 ferricytochrome c_C24H36N4O6S2 + (S)-lactate_C3H6O3 → 2 ferrocytochrome c_C6H12O6 + pyruvate_C3H4O3  (mitochondrion)
   Genes: CYB2

14. Homocitrate synthase, cytosolic isozyme, EC 2.3.3.14
   2-oxoglutarate_C5H6O5 + acetyl-CoA_C23H38N7O17P3S → homocitrate_C7H10O7 + coenzyme A_C21H36N7O16P3S  (mitochondrion)
   Genes: LYS20

15. Homocitrate synthase, mitochondrial, EC 2.3.3.14
   acetyl-CoA_C23H38N7O17P3S + 2-oxoglutarate_C5H6O5 → coenzyme A_C21H36N7O16P3S + homocitrate_C7H10O7  (cytosol)
   Genes: LYS21

16. Acetyl-coenzyme A synthetase 2, EC 6.2.1.1
   coenzyme A_C21H36N7O16P3S + ATP_C10H16N5O13P3 + acetate_C2H4O2 → diphosphate_H4O7P2 + acetyl-CoA_C23H38N7O17P3S + AMP_C10H14N5O7P  (cytosol)
   Genes: ACS2

17. Acetyl-CoA hydrolase, EC 3.1.2.1
   acetyl-CoA_C23H38N7O17P3S → coenzyme A_C21H36N7O16P3S + acetate_C2H4O2  (cytosol)
   Genes: ACH1

18. Acetyl-coenzyme A synthetase 1, EC 6.2.1.1
   coenzyme A_C21H36N7O16P3S + ATP_C10H16N5O13P3 + acetate_C2H4O2 → diphosphate_H4O7P2 + acetyl-CoA_C23H38N7O17P3S + AMP_C10H14N5O7P  (cytosol)
   Genes: ACS1

19. Homocitrate synthase, cytosolic isozyme, EC 2.3.3.14
   acetyl-CoA_C23H38N7O17P3S + 2-oxoglutarate_C5H6O5 → coenzyme A_C21H36N7O16P3S + homocitrate_C7H10O7  (cytosol)
   Genes: LYS20

Subsystem: Pyruvate metabolism